Selenocompound metabolism - Rickettsia prowazekii Madrid E
KEGG pathway rpr00450
Organism: Rickettsia prowazekii Madrid E (Prokaryotes > Bacteria > Alphaproteobacteria > Rickettsia)
The steps and any description are KEGG's general ones. This genome's genes are matched to them by orthology.
Class: Metabolism > Metabolism of other amino acids

Reactions:
L-Selenomethionine => Selenomethionyl-tRNA(Met). ATP + L-Selenomethionine + tRNA(Met) <=> AMP + Diphosphate + Selenomethionyl-tRNA(Met) (R04773, EC 6.1.1.10). Catalysed by methionyl-tRNA synthetase: RP683.
Selenite => Hydrogen selenide. Hydrogen selenide + 3 NADP+ + 3 H2O <=> Selenite + 3 NADPH + 5 H+ (R03596, EC 1.8.1.9). Catalysed by thioredoxin reductase (NADPH): RP445, RP514.
Methylselenic acid => Methaneselenol. 2 NADPH + 2 H+ + Methylselenic acid <=> 2 NADP+ + 2 H2O + Methaneselenol (R09372, EC 1.8.1.9). Catalysed by thioredoxin reductase (NADPH): RP445, RP514.
